superpathway of fucose and rhamnose degradation in an organism or community that the file does not name
Subsystem of 1_BLASTP (AuReMe/MeneVal), a genome-scale metabolic model of an organism or community that the file does not name. It holds 10 reactions and 11 genes.
The model file names no subsystems; reactions are grouped by the subsystem or pathway that their identifiers have in BiGG, VMH, KEGG or MetaCyc, so a group may be only a fragment of its pathway.

reaction | equation | compartment | EC | gene rule | PMID
L-fucose isomerase | α-L-fucopyranose ⇌ L-fuculose | cytosol | - | c3371 | -
L-fuculose phosphate aldolase | L-fuculose 1-phosphate → glycerone phosphate + (S)-lactaldehyde | cytosol | - | (c3368) or (c3299) | -
Rhamnulose-1-phosphate aldolase | L-rhamnulose 1-phosphate ⇌ glycerone phosphate + (S)-lactaldehyde | cytosol | - | c4851 | -
Aldehyde dehydrogenase A | (S)-lactaldehyde + H2O + NAD+ → NADH + 2 H+ + (S)-lactate | cytosol | - | (c1842) or (c4408) | -
Lactaldehyde reductase | NAD+ + (S)-propane-1,2-diol ⇌ NADH + (S)-lactaldehyde + H+ | cytosol | - | c3367 | -
RXN0-5298 | α-L-fucopyranose ⇌ β-L-fucopyranose | cytosol | - | c3374 | -
RXN0-5306 | α-L-rhamnopyranose → β-L-rhamnopyranose | cytosol | - | c4850 | -
L-rhamnose isomerase | β-L-rhamnopyranose ⇌ keto-L-rhamnulose | cytosol | - | c4852 | -
RXN-15356 | keto-L-rhamnulose → L-rhamnulofuranose | cytosol | - | - | -
Rhamnulokinase | L-rhamnulofuranose + ATP → H+ + L-rhamnulose 1-phosphate + ADP | cytosol | - | c4853 | -

Genes: c3371, c3368, c3299, c1842, c4408, c3367, c4852, c4853, c4851, c3374, c4850